One subsystem of Path2Models BMID000000141076, a genome-scale metabolic model of Thermodesulfatator indicus (strain DSM 15286 / JCM 11887 / CIR29812): 8 reactions and 7 genes.
The model assigns no subsystems; reactions are grouped by the KEGG pathway of their KEGG reaction, so a group may be only a fragment of its pathway. Arrows are two-way because the pipeline did not curate directions.

reaction | equation | compartment | EC | gene rule | PMID
pyridoxine 5'-phosphate synthase | H(+) + 2 H2O + pyridoxine 5'-phosphate(2-) + phosphate <=> 3-ammonio-2-oxopropyl phosphate(1-) + 1-deoxy-D-xylulose 5-phosphate(2-) | intracellular | 2.6.99.2 | Thein_1494 or MetaCyc_GI6G_1531_MONOMER | -
R07406 | 2 H(+) + (2S)-2-amino-3-oxo-4-(phosphonatooxy)butanoate <=> 3-ammonio-2-oxopropyl phosphate(1-) + CO(2) | intracellular | 1.1.1.262 | - | -
Pyridoxine 5-phosphate:oxygen oxidoreductase | dioxygen + pyridoxine 5'-phosphate(2-) <=> pyridoxal 5'-phosphate + hydrogen peroxide | intracellular | 1.4.3.5 | - | -
O-Phospho-4-hydroxy-L-threonine phospho-lyase (adding water) | H2O + 4-(phosphonooxy)-L-threonine <=> 4-hydroxy-L-threonine + phosphate | intracellular | 4.2.3.1 | Thein_0402 | -
NAD-dependent threonine 4-phosphate dehydrogenase | 2 H(+) + NADH(2-) + (2S)-2-amino-3-oxo-4-(phosphonatooxy)butanoate <=> 4-(phosphonooxy)-L-threonine + NAD(+) | intracellular | 1.1.1.262 | Thein_0596 or MetaCyc_GI6G_610_MONOMER | -
4-phospho-D-erythronate:NAD+ 2-oxidoreductase | H(+) + NADH(2-) + (R)-3-hydroxy-2-oxo-4-(phosphonatoooxy)butanoate <=> 4-O-phosphonato-D-erythronate(3-) + NAD(+) | intracellular | 1.1.1.290 | MetaCyc_GI6G_876_MONOMER | -
D-erythrose 4-phosphate:NAD+ oxidoreductase | H2O + D-erythrose 4-phosphate(2-) + NAD(+) <=> 2 H(+) + NADH(2-) + 4-O-phosphonato-D-erythronate(3-) | intracellular | 1.2.1.72 | MetaCyc_GI6G_1442_MONOMER | -
O-Phospho-4-hydroxy-L-threonine:2-oxoglutarate aminotransferase | 2-oxoglutarate + 4-(phosphonooxy)-L-threonine <=> (R)-3-hydroxy-2-oxo-4-(phosphonatoooxy)butanoate + L-glutamate | intracellular | 2.6.1.52 | - | -

Subsystem: Vitamin B6 metabolism